Slophii42_110 (maureencarey/paradigm), a genome-scale metabolic model of an organism or community that the file does not name: subsystems with one or two reactions
The model file names no subsystems; reactions are grouped by the subsystem or pathway that their identifiers have in BiGG, VMH, KEGG or MetaCyc, so a group may be only a fragment of its pathway.

Biomass and maintenance functions
- ATP + H2O → ADP + H+ + Phosphate in the cytoplasm. Nucleoside-triphosphatase (ATP) (EC 3.6.3.3, 3.6.3.38, 3.6.3.28, 3.6.3.21, 3.6.3.32, 3.6.3.34, 3.6.3.31, 3.6.3.20, 3.6.3.47, 3.6.3.41, 3.6.4.3, 3.6.4.7, 3.6.3.51, 3.6.4.1, 3.6.4.11, 3.6.3.6, 3.6.3.26, 3.6.3.7, 3.6.3.4, 3.6.3.49, 3.6.4.6, 3.6.4.9, 3.6.3.11, 3.6.1.3, 3.6.3.22, 3.6.3.5, 3.6.3.29, 3.6.3.18, 3.6.3.42, 3.6.3.17, 3.6.3.44, 3.6.3.19, 3.6.3.2, 3.6.3.25, 3.6.3.14, 3.6.4.8, 3.6.3.43, 3.6.3.30, 3.6.3.23, 3.6.3.8, 3.6.3.37, 3.6.3.15, 3.6.3.48, 3.6.3.36, 3.6.3.12, 3.6.4.4, 3.6.3.27, 3.6.3.24, 3.6.3.52, 3.6.3.1, 3.6.4.5, 3.6.3.54, 3.6.3.39, 3.6.1.8, 3.6.4.13, 3.6.3.10, 3.6.3.16, 3.6.1.15, 3.6.1.5, 3.6.4.2, 3.6.3.33, 3.6.3.50, 3.6.3.35, 3.6.4.12, 3.6.3.9, 3.6.3.40, 3.6.4.10, 3.6.3.53, 3.6.3.46), encoded by SLOPH_82-t26_1-p1 or SLOPH_1359-t26_1-p1 or SLOPH_449-t26_1-p1 or SLOPH_1406-t26_1-p1 or SLOPH_416-t26_1-p1.
- ATP + H2O → ADP + H+ + Phosphate in the cytoplasm. ATP maintenance requirement (EC 3.6.3.3, 3.6.3.38, 3.6.3.28, 3.6.3.21, 3.6.3.32, 3.6.3.34, 3.6.3.31, 3.6.3.20, 3.6.3.47, 3.6.3.41, 3.6.4.3, 3.6.4.7, 3.6.3.51, 3.6.4.1, 3.6.4.11, 3.6.3.6, 3.6.3.26, 3.6.3.7, 3.6.3.4, 3.6.3.49, 3.6.4.6, 3.6.4.9, 3.6.3.11, 3.6.1.3, 3.6.3.22, 3.6.3.5, 3.6.3.29, 3.6.3.18, 3.6.3.42, 3.6.3.17, 3.6.3.44, 3.6.3.19, 3.6.3.2, 3.6.3.25, 3.6.3.14, 3.6.4.8, 3.6.3.43, 3.6.3.30, 3.6.3.23, 3.6.3.8, 3.6.3.37, 3.6.3.15, 3.6.3.48, 3.6.3.36, 3.6.3.12, 3.6.4.4, 3.6.3.27, 3.6.3.24, 3.6.3.52, 3.6.3.1, 3.6.4.5, 3.6.3.54, 3.6.3.39, 3.6.1.8, 3.6.4.13, 3.6.3.10, 3.6.3.16, 3.6.1.15, 3.6.1.5, 3.6.4.2, 3.6.3.33, 3.6.3.50, 3.6.3.35, 3.6.4.12, 3.6.3.9, 3.6.3.40, 3.6.4.10, 3.6.3.53, 3.6.3.46), encoded by SLOPH_156 or SLOPH_416 or SLOPH_1241 or SLOPH_801.

Folate Metabolism
- H2O + 5,10-Methenyltetrahydrofolate → 5-Formyltetrahydrofolate + H+ in the cytoplasm. Tetrahydrofolate aminomethyltransferase (EC 2.1.2.10), encoded by SLOPH_1615-t26_1-p1 or SLOPH_1616-t26_1-p1.

Aminosugars metabolism
- Acetyl-CoA + D-Glucosamine 6-phosphate → N-Acetyl-D-glucosamine 6-phosphate + Coenzyme A + H+ in the cytoplasm. N acetylglucosamine 6 phosphate synthase (EC 2.3.1.4), encoded by SLOPH_2164-t26_1-p1.
- N-Acetyl-D-glucosamine 6-phosphate → N-Acetyl-D-glucosamine 1-phosphate in the cytoplasm. Phosphoacetylglucosamine mutase (EC 5.4.2.3), encoded by SLOPH_2332-t26_1-p1.

Glycerolipid Synthesis
- CTP + H+ + Phosphatidic acid Hp specific → CDP-Diacylglycerol Hp specific + Diphosphate in the cytoplasm. DASYN HP (EC 2.7.7.41), encoded by SLOPH_1430-t26_1-p1.

ATP-driven transport
- L-Arginine [extracellular] + ATP [cytoplasm] + H2O [cytoplasm] → ADP [cytoplasm] + L-Arginine [cytoplasm] + H+ [cytoplasm] + Phosphate [cytoplasm]. L-arginine transport via ABC system (EC 3.6.3.21), encoded by SLOPH_149-t26_1-p1.

Amino sugar and nucleotide sugar metabolism
- D-Glucosamine 6-phosphate + H2O → Beta-D-Fructose 6-phosphate + Ammonium in the cytoplasm. D-glucosamine-6-phosphate aminohydrolase (ketol isomerizing) (EC 3.5.99.6), encoded by SLOPH_51-t26_1-p1.
- Beta-D-Fructose 6-phosphate + L-Glutamine → D-Glucosamine 6-phosphate + L-Glutamate in the cytoplasm. L-glutamine:D-fructose-6-phosphate isomerase (deaminating) (EC 2.6.1.16), encoded by SLOPH_390-t26_1-p1.

Drug metabolism - cytochrome P450
- H2O + Monoethylglycinexylidide → 2,6-Dimethylaniline + N-Ethylglycine + H+ in the extracellular. Monoethylglycinexylidide amidohydrolase (EC 3.1.1.1), encoded by SLOPH_1444-t26_1-p1.
- H2O + Lidocaine → 2,6-Dimethylaniline + N,N-Diethylglycine + H+ in the extracellular. Lidocaine amidohydrolase (EC 3.1.1.1), encoded by SLOPH_1444-t26_1-p1.

Drug metabolism - other enzymes
- Oxidized flavoprotein (cytochrome P-450) + H+ + Nicotinamide adenine dinucleotide phosphate - reduced → Reduced flavoprotein (cytochrome P-450) + Nicotinamide adenine dinucleotide phosphate in the cytoplasm. Cytochrome P-450 reductase, cytosol (EC 1.6.2.4), encoded by SLOPH_2657-t26_1-p1.

Nitrogen metabolism
- H+ + Nicotinamide adenine dinucleotide - reduced + Nitrate → H2O + Nicotinamide adenine dinucleotide + Nitrite in the cytoplasm. Nitrate reductase (NADH) (EC 1.7.1.1, 1.7.1.2), encoded by SLOPH_2268-t26_1-p1.
- H2O + 2 H+ + (-)-Ureidoglycolate → CO2 + Glyoxylate + 2 Ammonium in the cytoplasm. Ureidoglycolate hydrolase (EC 3.5.3.19, 3.5.1.116), no gene assigned.

Membrane Lipid Metabolism
- Acetyl-CoA + ATP + Bicarbonate → ADP + H+ + Malonyl CoA + Phosphate in the cytoplasm. Acetyl-CoA carboxylase (EC 6.4.1.2), encoded by SLOPH_98-t26_1-p1 or SLOPH_159-t26_1-p1.

Purine and Pyrimidine Biosynthesis
- ATP + L-Glutamine + H2O + UTP → ADP + CTP + L-Glutamate + 2 H+ + Phosphate in the cytoplasm. CTP synthase (glutamine) (EC 6.3.4.2), encoded by SLOPH_243-t26_1-p1.
- Alpha-D-Ribose 5-phosphate + Uracil → H2O + Pseudouridine 5 phosphate C9H11N2O9P in the cytoplasm. YUMP synthetase, encoded by SLOPH_2229-t26_1-p1 or SLOPH_2249-t26_1-p1.

ROS Detoxification
- 2 H+ + 2 Superoxide anion → Hydrogen peroxide + O2 in the cytoplasm. Superoxide dismutase (EC 1.15.1.1), encoded by SLOPH_1339-t26_1-p1.

Cofactor and Prosthetic Group Metabolism
- Hydrogen peroxide + Reduced thioredoxin → 2 H2O + Oxidized thioredoxin in the cytoplasm. Hydrogen peroxide reductase (thioredoxin) (EC 1.11.1.16, 1.11.1.15), encoded by SLOPH_2252-t26_1-p1 or SLOPH_397-t26_1-p1.

Pentose and glucuronate interconversions
- L-Arabinose + H+ + Nicotinamide adenine dinucleotide phosphate - reduced → L Arabinitol + Nicotinamide adenine dinucleotide phosphate in the cytoplasm. Arabinose reductase (EC 1.1.1.2, 1.1.1.21), encoded by SLOPH_2170-t26_1-p1.
- H2O + UDP-D-glucuronate → D-Glucuronate + H+ + UDP in the cytoplasm. UDP-glucuronate glucuronohydrolase (EC 2.4.1.17), encoded by SLOPH_2429.

Riboflavin metabolism
- 2 5 diamino 6 ribitylamino 4 3H pyrimidinone 5 phosphate + H2O + H+ → 5-Amino-6-(5'-phosphoribitylamino)uracil + Ammonium in the cytoplasm. 2 5 diamino 6 ribitylamino 4 3H  pyrimidinone 5  phosphate deaminase, encoded by SLOPH_1521-t26_1-p1.

Cholesterol metabolism
- Farnesyl diphosphate + Isopentenyl diphosphate → Geranylgeranyl diphosphate + Diphosphate in the cytoplasm. Farnesyltranstransferase (EC 2.5.1.29), encoded by SLOPH_2041-t26_1-p1.

Xylose Metabolism
- H+ + Nicotinamide adenine dinucleotide phosphate - reduced + D-Xylose → Nicotinamide adenine dinucleotide phosphate + Xylitol in the cytoplasm. Xylose reductase (EC 1.1.1.21, 1.1.1.307), encoded by SLOPH_2170-t26_1-p1.

Peptidoglycan Metabolism
- ATP + Ammonium + Undecaprenyl-diphospho-N-acetylmuramoyl-(N-acetylglucosamine)-L-alanyl-gamma-D-glutamyl-L-lysyl-D-alanyl-D-alanine → ADP + H+ + Phosphate + Undecaprenyl-diphospho-N-acetylmuramoyl-(N-acetylglucosamine)-L-alanyl-D-isoglutaminyl-L-lysyl-D-alanyl-D-alanine in the cytoplasm. Glutamine synthetase (uaaGgla) (EC 6.3.1.2, 6.3.5.-), encoded by SLOPH_2622-t26_1-p1.

Glycogen and sucrose metabolism
- D-Fructose 6-phosphate + UDPglucose → H+ + Sucrose 6-phosphate + UDP in the cytoplasm. Sucrose phosphate synthase (EC 2.4.1.14), encoded by SLOPH_2303-t26_1-p1.

Carbohydrates and related molecules
- L-Arabinose + H+ + Nicotinamide adenine dinucleotide phosphate - reduced → L Arabinitol + Nicotinamide adenine dinucleotide phosphate in the cytoplasm. Arabinose reductase (EC 1.1.1.2, 1.1.1.21), encoded by SLOPH_120-t26_1-p1.

Phosphate and sulfur
- 3 H2O + Hydrogen sulfide + 3 Nicotinamide adenine dinucleotide phosphate → 4 H+ + 3 Nicotinamide adenine dinucleotide phosphate - reduced + Sulfite in the cytoplasm. Sulfite reductase  NADPH2 (EC 1.8.1.2), encoded by SLOPH_2675-t26_1-p1.

Complex Alcohol Metabolism
- 2 methylbutyraldehyde + H+ + Nicotinamide adenine dinucleotide phosphate - reduced → 2 methyl 1 butanol + Nicotinamide adenine dinucleotide phosphate in the cytoplasm. Aldehyde dehydrogenase  2 methylbutanol  NADP (EC 1.1.1.2, 1.1.1.21), encoded by SLOPH_2170-t26_1-p1.

Other Amino Acid Metabolism
- Glycylpeptide + Tetradecanoyl-CoA (n-C14:0CoA) → Coenzyme A + N Tetradecanoylglycylpeptide in the cytoplasm. Glycylpeptide N tetradecanoyltransferase (EC 2.3.1.97), encoded by SLOPH_1382-t26_1-p1.

TCA cycle
- ATP + Bicarbonate + Pyruvate → ADP + H+ + Oxaloacetate + Phosphate in the cytoplasm. Pyruvate carboxylase (EC 6.4.1.1), encoded by SLOPH_98-t26_1-p1.

Phospholipid Metabolism
- H2O + 0.005 Phosphatidylcholine yeast specific → 0.02 Decanoate (n-C10:0) + 0.06 Dodecanoate (n-C12:0) + 0.5 Sn-Glycero-3-phosphocholine + H+ + 0.27 Hexadecanoate (n-C16:0) + 0.17 Hexadecenoate (n-C16:1) + 0.05 Octadecanoate (n-C18:0) + 0.24 Octadecenoate (n-C18:1) + 0.09 Octadecadienoate n C182 + 0.1 Tetradecanoate (n-C14:0) in the cytoplasm. Phospholipase B  phosphatidylcholine   yeast specific, encoded by SLOPH_1411-t26_1-p1.

Sphingolipid metabolism
- H+ + Palmitoyl-CoA (n-C16:0CoA) + L-Serine → 3 Dehydrosphinganine + CO2 + Coenzyme A in the cytoplasm. Serine C palmitoyltransferase (EC 2.3.1.50), encoded by SLOPH_1619-t26_1-p1 or SLOPH_1618-t26_1-p1.
- 3 Dehydrosphinganine + H+ + Nicotinamide adenine dinucleotide phosphate - reduced → Nicotinamide adenine dinucleotide phosphate + Sphinganine in the cytoplasm. 3 Dehydrosphinganine reductase (EC 1.1.1.102), encoded by SLOPH_1642.

Quinone Biosynthesis
- 4-Hydroxybenzoate + All-trans-Octaprenyl diphosphate (5 repeating units) → 3 Hexaprenyl 4 hydroxybenzoate + Diphosphate in the cytoplasm. HBZOPT6, encoded by SLOPH_2041-t26_1-p1 or SLOPH_389-t26_1-p1.
- 2-Octaprenyl-6-hydroxyphenol (5 repeating units) + S-Adenosyl-L-methionine → 2-Octaprenyl-6-methoxyphenol (5 repeating units) + S-Adenosyl-L-homocysteine + H+ in the cytoplasm. OHPHM6n, encoded by SLOPH_276-t26_1-p1.

Phenylalanine metabolism
- Hydrogen + O2 + Phenylacetyl-CoA → 1,2-Dihydroxy-1,2-dihydrophenylacetyl-CoA in the cytoplasm. Phenylacetyl-CoA oxygenase/reductase, encoded by SLOPH_2268-t26_1-p1.

Nitrite metabolism
- Nitrate + Reduced thioredoxin → H2O + Nitrite + Oxidized thioredoxin in the cytoplasm. NTRARz, encoded by SLOPH_2252-t26_1-p1.

One carbon pool by folate
- Folate + H+ + Nicotinamide adenine dinucleotide phosphate - reduced → 7,8-Dihydrofolate + Nicotinamide adenine dinucleotide phosphate in the cytoplasm. Folate reductase (EC 1.5.1.3), encoded by SLOPH_1953-t26_1-p1.
- 7,8-Dihydrofolate + H+ + Nicotinamide adenine dinucleotide - reduced → Nicotinamide adenine dinucleotide + 5,6,7,8-Tetrahydrofolate in the cytoplasm. Dihydrofolate reductase (NAD+) (EC 1.5.1.3), encoded by SLOPH_1953-t26_1-p1.

Arginine and proline metabolism
- H2O + L-Prolinylglycine → Glycine + L-Proline in the cytoplasm. Aminopeptidase (pro-gly), encoded by SLOPH_255-t26_1-p1 or SLOPH_2665-t26_1-p1.
- H2O + Ubiquinone 6 + Spermidine → 1 3 Diaminopropane + 4-Aminobutanal + Ubiquinol 6 in the cytoplasm. Deoxyhypusine synthase  cytosolicmitochondrial, encoded by SLOPH_267-t26_1-p1.

Anaplerotic Reactions
- H2O + Diphosphate → H+ + 2 Phosphate in the cytoplasm. Inorganic diphosphatase (EC 3.6.1.1), encoded by SLOPH_1230-t26_1-p1.
- Acetyl-CoA + Glyoxylate + H2O → Coenzyme A + H+ + L-Malate in the cytoplasm. Malate synthase (EC 2.3.3.9), no gene assigned.

Biotin metabolism
- ATP + Biotin + H+ → Biotinyl 5 AMP + Diphosphate in the cytoplasm. Biotin acetyl CoA carboxylase ligase (EC 6.3.4.11, 6.3.4.15, 6.3.4.10, 6.3.4.9, 6.2.1.11), encoded by SLOPH_159-t26_1-p1.

Translation
- 2 H+ + Alpha-D-Ribose 5-phosphate + Uracil → H2O + Pseudouridine 5 phosphate C9H11N2O9P in the cytoplasm. Pseudouridylate synthase, encoded by SLOPH_1521-t26_1-p1.

Central Metabolism
- Flavin adenine dinucleotide oxidized + Glycerol 3-phosphate → Dihydroxyacetone phosphate + Flavin adenine dinucleotide reduced in the cytoplasm. Glycerol-3-phosphate dehydrogenase (FAD) (EC 1.1.5.3, 1.1.99.5), encoded by SLOPH_1357-t26_1-p1.

Thiamin Biosynthesis
- L-Cysteine + 1-deoxy-D-xylulose + L-Tyrosine → 4-Hydroxy-benzyl alcohol + 4-Methyl-5-(2-hydroxyethyl)-thiazole + CO2 + H2O + H+ + Ammonium + Pyruvate in the cytoplasm. THZSN, encoded by SLOPH_2038-t26_1-p1.

N-Glycan biosynthesis
- Dolichol phosphate C15H27O4P + GDP-D-mannose → Dolichyl phosphate D mannose + GDP in the cytoplasm. Dolichyl-phosphate beta-D-mannosyltransferase, encoded by SLOPH_326-t26_1-p1.

Alternate Carbon, Butanediol Metabolism
- R Acetoin + Coenzyme A + Nicotinamide adenine dinucleotide → Acetaldehyde + Acetyl-CoA + H+ + Nicotinamide adenine dinucleotide - reduced in the cytoplasm. Acetoin dehydrogenase, encoded by SLOPH_425-t26_1-p1.

Vitamins and Cofactor Biosynthesis
- Coenzyme A + H2O → 2 H+ + Pantetheine 4'-phosphate + Adenosine 3',5'-bisphosphate in the cytoplasm. Acyl Carrier Protein Synthase (EC 3.6.1.-), encoded by SLOPH_431 or SLOPH_430 or SLOPH_2729.

Porphyrin and chlorophyll metabolism
- 4 Fe2+ + 4 H+ + O2 → 4 Iron (Fe3+) + 2 H2O in the extracellular. Fe(II):oxygen oxidoreductase Porphyrin and chlorophyll metabolism EC:1.16.3.1, encoded by SLOPH_2299.
- Heme O C49H56FeN4O5 + Nicotinamide adenine dinucleotide - reduced + O2 → H2O + Heme A C49H55FeN4O6 + Nicotinamide adenine dinucleotide in the cytoplasm. Heme O monooxygenase  mitochondrial, encoded by SLOPH_365-t26_1-p1.

NAD Metabolism
- H2O + Nicotinate D-ribonucleotide → Nicotinate D-ribonucleoside + Phosphate in the cytoplasm. 5'-nucleotidase (EC 3.1.3.5, 3.1.3.-), encoded by SLOPH_1647.

Citrate cycle (TCA cycle)
- Isocitrate + Nicotinamide adenine dinucleotide phosphate → Oxalatosuccinate(3-) + H+ + Nicotinamide adenine dinucleotide phosphate - reduced in the cytoplasm. Isocitrate:NADP+ oxidoreductase (decarboxylating) Citrate cycle (TCA cycle) EC:1.1.1.42, encoded by SLOPH_836 or SLOPH_1042 or SLOPH_497.

TETRAHYDROBIOPTERIN METABOLISM
- 2,5-Diaminopyrimidine nucleoside triphosphate + 4 H+ → 2,5-Diamino-6-(5-triphosphoryl-3,4-trihydroxy-2-oxopentyl)- amino-4-oxopyrimidine in the cytoplasm. GTP 7,8-8,9-dihydrolase Folate biosynthesis EC:3.5.4.16, encoded by SLOPH_1389.

Aromatic Acid Breakdown
- H2O + Phenylacetyl-CoA → Coenzyme A + Phenylacetic acid in the cytoplasm. Phenylacetyl CoA thioesterase (EC 3.1.2.-, 3.1.2.23, 3.1.2.20), encoded by SLOPH_103.

Threonine and Lysine Metabolism
- L 2 Aminoadipate 6 semialdehyde + L-Glutamate + H+ + Nicotinamide adenine dinucleotide phosphate - reduced → H2O + Nicotinamide adenine dinucleotide phosphate + L Saccharopine in the cytoplasm. Saccharopine dehydrogenase  NADP  L glutamate forming (EC 1.5.1.10, 1.5.1.9), encoded by SLOPH_2177.

Tyrosine, Tryptophan, and Phenylalanine Metabolism
- Anthranilate + 5-Phospho-alpha-D-ribose 1-diphosphate → Diphosphate + N-(5-Phospho-D-ribosyl)anthranilate in the cytoplasm. Anthranilate phosphoribosyltransferase (EC 2.4.2.18), encoded by SLOPH_2343 or SLOPH_2600.

Phosphoglycerolipid metabolism
- CTP + H+ + 1-(9Z)-octadecenoyl,2-hexadecanoyl-sn-glycerol 3-phosphate → CDP-1-(11Z)-octadecenoyl,2-hexadecanoyl-sn-glycerol + Diphosphate in the cytoplasm. CDP-diacylglycerol synthase (18:1(9Z)/16:0), no gene assigned.

Selenoamino acid metabolism
- 6 Reduced ferredoxin + Selenite → 6 Oxidized ferredoxin + 3 H2O + 6 H+ + Selenide in the cytoplasm. Selenite:ferredoxin oxidoreductase, cytosol (EC 1.8.7.1), no gene assigned.

Amino acids and related molecules
- Reduced glutathione + H2O → Cys Gly + L-Glutamate in the extracellular. Gamma glutamyltransferase (EC 3.4.19.13), no gene assigned.

Pyruvate metabolism;Glyoxylate metabolism
- 2 Reduced ferredoxin → 2 Oxidized ferredoxin + Hydrogen + 2 H+ in the cytoplasm. (FeFe)-hydrogenase, cytoplasm (EC 1.12.7.2, 1.12.99.-), no gene assigned.

Phenylalanine, tyrosine and tryptophan biosynthesis
- Anthranilate + 5-Phospho-alpha-D-ribose 1-diphosphate → H+ + Diphosphate + N-(5-Phospho-D-ribosyl)anthranilate in the cytoplasm. N-(5-Phospho-D-ribosyl)anthranilate:pyrophosphate phosphoribosyl-transferase (EC 2.4.2.18), encoded by SLOPH_2343 or SLOPH_2600.

Starch metabolism
- ATP + D-Glucose 1-phosphate → ADPglucose + Diphosphate in the cytoplasm. Glucose-1-phosphate adenylyltransferase (chloroplast) (EC 2.7.7.27), encoded by SLOPH_2453 or SLOPH_1981.

Lysine metabolism
- H2O + Nicotinamide adenine dinucleotide phosphate + L Saccharopine → L 2 Aminoadipate 6 semialdehyde + L-Glutamate + H+ + Nicotinamide adenine dinucleotide phosphate - reduced in the cytoplasm. Saccharopine dehydrogenase (NAD, L-glutamate forming), mitochondrial (EC 1.5.1.10, 1.5.1.9), encoded by SLOPH_2177.

Carbon fixation
- Dihydroxyacetone phosphate + D-Erythrose 4-phosphate → Sedoheptulose 1,7-bisphosphate in the cytoplasm. Sedoheptulose 1,7-bisphosphate D-glyceraldehyde-3-phosphate-lyase (EC 4.1.2.13), encoded by SLOPH_377-t26_1-p1.

Glycine, serine and threonine metabolism
- Oxidized ferredoxin + Glycolate → Reduced ferredoxin + Glyoxylate in the cytoplasm. Glycolate dehydrogenase, encoded by SLOPH_365-t26_1-p1.
- Acetyl-CoA + Glycine → L-2-Amino-3-oxobutanoate + Coenzyme A + H+ in the cytoplasm. Acetyl-CoA:glycine C-acetyltransferase (EC 2.3.1.37, 2.3.1.29), encoded by SLOPH_1619-t26_1-p1.

Carotenoid biosynthesis
- Alpha-Carotene + H+ + Nicotinamide adenine dinucleotide phosphate - reduced + O2 → Alpha-Cryptoxanthin + H2O + Nicotinamide adenine dinucleotide phosphate in the cytoplasm. Alpha-carotene hydroxylase (alpha-cryptoxanthin forming), encoded by SLOPH_97-t26_1-p1.
- H+ + Nicotinamide adenine dinucleotide phosphate - reduced + O2 + Zeinoxanthin → H2O + Lutein + Nicotinamide adenine dinucleotide phosphate in the cytoplasm. Zeinoxanthin hydroxylase (EC 1.14.99.45), encoded by SLOPH_97-t26_1-p1.

Pentose phosphate pathway;Carbon fixation
- D-Erythrose 4-phosphate + D-Xylulose 5-phosphate → Beta-D-Fructose 6-phosphate + Glyceraldehyde 3-phosphate in the cytoplasm. Transketolase 2 (EC 2.2.1.1), encoded by SLOPH_1977-t26_1-p1.

Glucan Metabolism
- Beta-1,3/1,4-glucan (Barley, n=1500, Glc beta1->3,4 Glc) + 249 H2O → 250 Beta-1,3/1,4-glucan (Barley, n=6, Glc beta1->3,4 Glc) in the extracellular. Glucan hydrolysis by beta-1,4- and beta-1,3 glucosidase, no gene assigned.
- Beta-1,3/1,4-glucan (Barley, n=6, Glc beta1->3,4 Glc) + 5 H2O → 6 D-Glucose in the cytoplasm. Glucan hydrolysis by beta-1,4- and beta-1,3 glucosidase, no gene assigned.

Nucleotides and nucleic acids
- 2 H2O + O2 + Urate → Allantoin + CO2 + Hydrogen peroxide in the cytoplasm. Uricase (EC 1.7.3.3), no gene assigned.

Citric Acid Cycle
- L-Malate + Nicotinamide adenine dinucleotide ⇌ H+ + Nicotinamide adenine dinucleotide - reduced + Oxaloacetate in the cytoplasm. Malate dehydrogenase (EC 1.1.1.299, 1.1.1.37), no gene assigned.

Secondary transporters
- Sodium [cytoplasm] + Sulfite [cytoplasm] → Sodium [extracellular] + Sulfite [extracellular]. HMR 3951, no gene assigned.

CoA Catabolism
- H2O + Pantetheine 4'-phosphate → Phosphate + Pantetheine in the cytoplasm. Phosphatase (pan4p) (EC 3.1.3.-), no gene assigned.
- H2O + Pantetheine → Cysteamine + (R)-Pantothenate in the cytoplasm. Hydrolase Class   RXN R02973 (EC 3.5.1.92), no gene assigned.

Membrane bioenergetics
- 4 H+ [cytoplasm] + Menaquinol 7 [cytoplasm] + 0.5 O2 [cytoplasm] → H2O [cytoplasm] + 4 H+ [extracellular] + Menaquinone 7 [cytoplasm]. Menauinol oxidase  72 protons, no gene assigned.

Transport, Peroxisomal
- ATP + H2O → ADP + H+ + Octadecynoyl CoA n C182CoA + Phosphate in the cytoplasm. Fatty acyl CoA peroxisomal transport via ABC system, no gene assigned.

R Group Synthesis
- Rtotal c + Coenzyme A → Rtotalcoa c in the cytoplasm. R group coenzyme a ligase, no gene assigned.

Transport, mitochondria
- → DGDP + DGTP + H+ in the cytoplasm. Deoxynucleotide carrier (dgtp), mitochondrial, no gene assigned.

Pyridoxine Metabolism
- 2 H2O + Ammonium + 0.5 O2 + Pyridoxal → 2 Hydrogen peroxide + Pyridoxamine in the cytoplasm. Pyridoxal oxidase (EC 1.4.3.5), no gene assigned.

Photorespiration/Glyoxylate Degredation
- Glycine + H2O + Nicotinamide adenine dinucleotide → Glyoxylate + H+ + Nicotinamide adenine dinucleotide - reduced + Ammonium in the cytoplasm. Gylcine dehydrogenase (deamidating), no gene assigned.

Taurine and hypotaurine metabolism
- Cysteamine + O2 → H+ + Hypotaurine; 2-Aminoethanesulfinic acid in the cytoplasm. Cysteamine oxygenase (EC 1.13.11.19), no gene assigned.
- 2 H+ + 2 Hypotaurine; 2-Aminoethanesulfinic acid + O2 → 2 Taurine in the cytoplasm. Hypotaurine oxidase, no gene assigned.

Glyoxylate and dicarboxylate metabolism
- 2-Hydroxy-3-oxopropanoate + H+ + Nicotinamide adenine dinucleotide phosphate - reduced → (R)-Glycerate + Nicotinamide adenine dinucleotide phosphate in the cytoplasm. Tartronate semialdehyde reductase (NADP), no gene assigned.

Amino acid metabolism: Alanine, Aspartate and Glutamate metabolism
- 2-Oxoglutarate + 2 Reduced ferredoxin + L-Glutamine + 2 H+ → 2 Oxidized ferredoxin + 2 L-Glutamate in the cytoplasm. Glutamate synthase (ferredoxin), no gene assigned.

Pyruvate metabolism;CO2 fixation
- Coenzyme A + 2 Oxidized ferredoxin + 3 H+ + Pyruvate → Acetyl-CoA + CO2 + 2 Reduced ferredoxin in the cytoplasm. Pyruvate synthase (EC 1.2.7.1, 1.2.7.11), no gene assigned.